1095685.4 (emmamglass/PATHGENN): Tyrosine metabolism
Organism: Neisseria meningitidis M7124
13 reactions and 8 genes.
The model file names no subsystems; reactions are grouped by the subsystem or pathway that their identifiers have in BiGG, VMH, KEGG or MetaCyc, so a group may be only a fragment of its pathway.
Identifiers like amah:DLM_2472 are KEGG genes, often of other species, which seem to stand in for this genome's matching genes.

1. 3-Fumarylpyruvate Fumarylhydrolase, EC 3.7.1.-, 3.7.1.20, 3.7.1.5
   3-Fumarylpyruvate + H2O => Pyruvate + H+ + Fumarate  (cytosol)
   Genes: amah:DLM_2472

2. 3-Hydroxyphenylacetate,NADH:oxygen oxidoreductase (3-hydroxylating), EC 1.14.13.3, 1.14.14.9
   3-Hydroxyphenylacetate + NADH + O2 + H+ => Homoprotocatechuate + H2O + NAD  (cytosol)
   Genes: nmp:NMBB_2105

3. 4-hydroxyphenylacetate,NADH:oxygen oxidoreductase (3-hydroxylating), EC 1.14.13.3, 1.14.14.9
   4-Hydroxyphenylacetate + NADH + O2 + H+ => Homoprotocatechuate + H2O + NAD  (cytosol)
   Genes: nmp:NMBB_2105

4. Adrenaline Oxidase, EC 1.4.3.4
   L-Adrenaline + H2O + O2 => H2O2 + Methanamine + 3,4-Dihydroxymandelaldehyde  (cytosol)
   Genes: bgz:XH91_30775

5. 3,4-Dihydroxyphenylglycolaldehyde Reductase, EC 1.1.1.1
   3,4-Dihydroxymandelaldehyde + NADH + H+ <=> 3,4-Dihydroxyphenylethyleneglycol + NAD  (cytosol)
   Genes: std:SPPN_10495 or halr:EFA46_010005 or nmc:NMC0486 or nme:NMB1304

6. Normetanephrine Oxidase, EC 1.4.3.4
   L-Normetanephrine + H2O + O2 => 3-Methoxy-4-hydroxyphenylglycolaldehyde + NH3 + H2O2  (cytosol)
   Genes: bgz:XH91_30775

7. 4-(2-Aminoethyl)-1,2-benzenediol:oxygen, EC 1.4.3.21, 1.4.3.4, 1.4.3.6
   Dopamine + H2O + O2 => Protocatechuatealdehyde + NH3 + H2O2  (cytosol)
   Genes: bgz:XH91_30775

8. Tyramine:oxygen oxidoreductase(deaminating)(flavin-containing), EC 1.4.3.21, 1.4.3.4, 1.4.3.6
   Tyramine + H2O + O2 => 4-Hydroxyphenylacetaldehyde + NH3 + H2O2  (cytosol)
   Genes: bgz:XH91_30775

9. Metanephrine Oxidase, EC 1.4.3.4
   L-Metanephrine + H2O + O2 => H2O2 + Methanamine + 3-Methoxy-4-hydroxyphenylglycolaldehyde  (cytosol)
   Genes: bgz:XH91_30775

10. 3-Methoxytyramine:Oxygen Oxidoreductase (Deaminating) (Copper-Containing), EC 1.4.3.4
   3-Methoxytyramine + H2O + O2 => 3-Methoxy-4-hydroxyphenylacetaldehyde + NH3 + H2O2  (cytosol)
   Genes: bgz:XH91_30775

11. Noradrenaline Oxidase, EC 1.4.3.4
   Arterenol + H2O + O2 => NH3 + H2O2 + 3,4-Dihydroxymandelaldehyde  (cytosol)
   Genes: bgz:XH91_30775

12. rxn02883, EC 4.2.1.-
   2-Oxohept-3-enedioate + H2O <=> 2,4-Dihydroxyhept-2-enedioate  (cytosol)
   Genes: bpt:Bpet2634

13. 2,4-dihydroxyhept-2-enedioate hydro-lyase, EC 4.2.1.-
   2-Hydroxyhepta-2,4-dienedioate + H2O <=> 2,4-Dihydroxyhept-2-enedioate  (cytosol)
   Genes: bpt:Bpet2634